Methylglyoxal Metabolism in an organism or community that the file does not name
Subsystem of E. coli iJR904 (bioasp/meneco-pp), a genome-scale metabolic model of an organism or community that the file does not name. It holds 8 reactions.
The model file names no subsystems; reactions are grouped by the subsystem or pathway that their identifiers have in BiGG, VMH, KEGG or MetaCyc, so a group may be only a fragment of its pathway.

1. Aminoacetone:oxygen oxidoreductase(deaminating)(flavin-containing) (AACTOOR), EC 1.4.3.21, 1.4.3.4, 1.4.3.6
   Aminoacetone + H2O + O2 => Hydrogen peroxide + Methylglyoxal + Ammonium  (cytosol)

2. Aldose reductase (methylglyoxal) (ALR2), EC 1.1.1, 1.1.1.-
   H+ + Methylglyoxal + Nicotinamide adenine dinucleotide phosphate - reduced => Acetol cytosol + Nicotinamide adenine dinucleotide phosphate  (cytosol)

3. Glyoxalase III (GLYOX3), EC 4.2.1.130
   H2O + Methylglyoxal => H+ + lac-D  (cytosol)

4. D-Lactaldehyde:NAD+ 1-oxidoreductase (LALDO2x), EC 1.1.1.78, 1.1.1.79
   H+ + Methylglyoxal + Nicotinamide adenine dinucleotide - reduced => lald-D + Nicotinamide adenine dinucleotide  (cytosol)

5. Lacaldehyde reductase (R-propane-1,2-diol forming) (LCARR), EC 1.1.1.77
   H+ + lald-D + Nicotinamide adenine dinucleotide - reduced <=> Nicotinamide adenine dinucleotide + (R)-Propane-1,2-diol  (cytosol)

6. Lactoylglutathione lyase (LGTHL), EC 4.4.1.5
   Reduced glutathione + Methylglyoxal => (R)-S-Lactoylglutathione  (cytosol)

7. Hydroxyacylglutathione hydrolase (GLYOX), EC 3.1.2.6
   H2O + (R)-S-Lactoylglutathione => Reduced glutathione + H+ + lac-D  (cytosol)

8. Methylglyoxal synthase (MGSA), EC 4.2.3.3
   Dihydroxyacetone phosphate => Methylglyoxal + Phosphate  (cytosol)